One subsystem of lane121s003954_shovill (franciscozorrilla/soil_auxo), a genome-scale metabolic model of an organism or community that the file does not name: 4 reactions and 4 genes.
The model file names no subsystems; reactions are grouped by the subsystem or pathway that their identifiers have in BiGG, VMH, KEGG or MetaCyc, so a group may be only a fragment of its pathway.

1. Adenylate kinase (Inorganic triphosphate), EC 2.7.4.3
   AMP + Inorganic triphosphate <-> ADP + Diphosphate  (cytosol)
   Genes: contig00022_54
   MetaNetX MNXR95451

2. CMP deaminase, EC 3.5.4.12
   CMP + H2O + H+ -> Ammonium + UMP  (cytosol)
   Genes: contig00002_20
   MetaNetX MNXR96803

3. CTP synthase  NH3, EC 6.3.4.2
   ATP + Ammonium + UTP -> ADP + CTP + 2 H+ + Phosphate  (cytosol)
   Genes: contig00006_147
   Rhea 16597, 16598; KEGG R00571; MetaNetX MNXR96944

4. 5-Methylcytosine aminohydrolase, EC 3.5.4.1
   5-Methylcytosine + H2O + H+ -> Ammonium + Thymine  (cytosol)
   Genes: contig00032_13
   Rhea 30759, 30760; KEGG R01411; MetaNetX MNXR101425

Subsystem: Nucleotide Metabolism